# Metabolic pathways - Ruditapes philippinarum (Manila clam) (part 9 of 11)
KEGG pathway rphi01100
Organism: Ruditapes philippinarum (Manila clam) (Eukaryotes > Animals > other Protostomes > Mollusks)
The steps and any description are KEGG's general ones. This genome's genes are matched to them by orthology.

[Further reactions]
  N-Acylsphingosine <=> Ceramide 1-phosphate. ATP + N-Acylsphingosine <=> ADP + Ceramide 1-phosphate (R01495, EC 2.7.1.138). Catalysed by ceramide kinase: 132725323, 132729855.
  N-Acylsphingosine <=> Sphingosine. Acyl-CoA + Sphingosine <=> CoA + N-Acylsphingosine (R01496, EC 2.3.1.291, 2.3.1.297). Catalysed by sphingoid base N-palmitoyltransferase: 132732908, 132740486, 132749128, 132751841, 132752481; very-long-chain ceramide synthase: 132728528, 132728529, 132728532, 132737970, 132752532.
  Sphingosine <=> Sphingosine 1-phosphate. Sphingosine 1-phosphate + H2O <=> Sphingosine + Orthophosphate (R06521, EC 3.1.3.4). Catalysed by phospholipid phosphatase: 132715247, 132715248, 132728645, 132733360, 132733364, 132734174, 132734296, 132738674, 132738675, 132749210, 132749211, 132752201, 132752558, 132754880, 132754881, 132760425; sphingosine-1-phosphate phosphatase 1: 132720661, 132737638; sphingosine-1-phosphate phosphotase 2: 132744223.
  Sphingosine <=> Psychosine. Psychosine + H2O <=> D-Galactose + Sphingosine (R13179, EC 3.2.1.46). Catalysed by galactosylceramidase: 132713294, 132726947, 132728892, 132732408.
  N-Acylsphingosine <=> Glucosylceramide. Glucosylceramide + H2O <=> D-Glucose + N-Acylsphingosine (R01498, EC 3.2.1.45). Catalysed by glucosylceramidase: 132727663, 132727905, 132753612; non-lysosomal glucosylceramidase: 132725698.
  N-Acylsphingosine <=> Sphingomyelin. Sphingomyelin + H2O <=> N-Acylsphingosine + Choline phosphate (R02541, EC 3.1.4.12). Catalysed by sphingomyelin phosphodiesterase: 132724698, 132724700, 132724704; sphingomyelin phosphodiesterase 2: 132754248; sphingomyelin phosphodiesterase 3: 132750928; sphingomyelin phosphodiesterase 4: 132743926.
  N-Acylsphingosine <=> Galactosylceramide. Galactosylceramide + H2O <=> D-Galactose + N-Acylsphingosine (R03617, EC 3.2.1.46). Catalysed by galactosylceramidase: 132713294, 132726947, 132728892, 132732408.
  N-Acylsphingosine <=> Ceramide 1-phosphate. Ceramide 1-phosphate + H2O <=> N-Acylsphingosine + Orthophosphate (R06522, EC 3.1.3.4). Catalysed by phospholipid phosphatase: 132715247, 132715248, 132728645, 132733360, 132733364, 132734174, 132734296, 132738674, 132738675, 132749210, 132749211, 132752201, 132752558, 132754880, 132754881, 132760425; sphingosine-1-phosphate phosphatase 1: 132720661, 132737638; sphingosine-1-phosphate phosphotase 2: 132744223.
  S-(Hydroxymethyl)glutathione <=> S-Formylglutathione. S-(Hydroxymethyl)glutathione + NAD+ <=> S-Formylglutathione + NADH + H+ (R06983, EC 1.1.1.284). Catalysed by S-(hydroxymethyl)glutathione dehydrogenase / alcohol dehydrogenase: 132752045, 132752046, 132752048, 132752050.
  S-Formylglutathione <=> Formate. S-Formylglutathione + H2O <=> Formate + Glutathione (R00527, EC 3.1.2.12). Catalysed by S-formylglutathione hydrolase: 132741013.
  (GlcNAc)2 (Man)5 (Asn)1 <=> (GlcNAc)3 (Man)5 (Asn)1. UDP-N-acetyl-D-glucosamine + G00012 <=> UDP + G00013 (R05983, EC 2.4.1.101). Catalysed by alpha-1,3-mannosyl-glycoprotein beta-1,2-N-acetylglucosaminyltransferase: 132732951.
  (GalNAc)2 (GlcA)1 (S)2 <=> DWA-2. G12336 + H2O <=> DWA-2 + N-Acetylgalactosamine 4-sulfate (R07825, EC 3.2.1.35). Catalysed by hyaluronoglucosaminidase: 132749711.
  Molybdoenzyme molybdenum cofactor <=> Thio-molybdenum cofactor. Molybdoenzyme molybdenum cofactor + L-Cysteine + Reduced acceptor + H+ <=> Thio-molybdenum cofactor + L-Alanine + H2O + Acceptor (R11583, EC 2.8.1.9). Catalysed by molybdenum cofactor sulfurtransferase: 132732062.
  Dopamine <=> 3,4-Dihydroxyphenylacetaldehyde. Dopamine + H2O + Oxygen <=> 3,4-Dihydroxyphenylacetaldehyde + Ammonia + Hydrogen peroxide (R04300, EC 1.4.3.21, 1.4.3.4). Catalysed by monoamine oxidase: 132716220, 132729115; primary-amine oxidase: 132729626, 132737519, 132737520, 132745290, 132748325.
  3-Methoxytyramine <=> 3-Methoxy-4-hydroxyphenylacetaldehyde. 3-Methoxytyramine + H2O + Oxygen <=> 3-Methoxy-4-hydroxyphenylacetaldehyde + Hydrogen peroxide + Ammonia (R04890, EC 1.4.3.4). Catalysed by monoamine oxidase: 132716220, 132729115.
  3-Methoxy-4-hydroxyphenylacetaldehyde <=> Homovanillate. 3-Methoxy-4-hydroxyphenylacetaldehyde + NAD+ + H2O <=> Homovanillate + NADH + H+ (R04888, EC 1.2.1.5). Catalysed by aldehyde dehydrogenase (NAD(P)+): 132717047.
  3-Methoxy-4-hydroxyphenylacetaldehyde <=> Homovanillate. 3-Methoxy-4-hydroxyphenylacetaldehyde + NADP+ + H2O <=> Homovanillate + NADPH + H+ (R04889, EC 1.2.1.5). Catalysed by aldehyde dehydrogenase (NAD(P)+): 132717047.
  gamma-L-Glutamyl-L-cysteine <=> 5-Oxoproline + L-Cysteine (R02743, EC 4.3.2.9). Catalysed by gamma-glutamylcyclotransferase: 132715286.
  5-Oxoproline <=> L-Glutamate. ATP + 5-Oxoproline + 2 H2O <=> ADP + Orthophosphate + L-Glutamate (R00251, EC 3.5.2.9). Catalysed by 5-oxoprolinase (ATP-hydrolysing): 132715397.
  Propanoate <=> Propanoyl-CoA. ATP + Propanoate + CoA <=> AMP + Diphosphate + Propanoyl-CoA (R00925, EC 6.2.1.17). Catalysed by propionyl-CoA synthetase: 132729213.
  D-Tagatose 6-phosphate <=> D-Tagatose 1,6-bisphosphate. D-Tagatose 6-phosphate + ATP <=> D-Tagatose 1,6-bisphosphate + ADP (R03236, EC 2.7.1.11). Catalysed by 6-phosphofructokinase 1: 132732296.
  D-Tagatose 6-phosphate <=> D-Tagatose 1,6-bisphosphate. CTP + D-Tagatose 6-phosphate <=> CDP + D-Tagatose 1,6-bisphosphate (R03237, EC 2.7.1.11). Catalysed by 6-phosphofructokinase 1: 132732296.
  D-Tagatose 6-phosphate <=> D-Tagatose 1,6-bisphosphate. UTP + D-Tagatose 6-phosphate <=> UDP + D-Tagatose 1,6-bisphosphate (R03238, EC 2.7.1.11). Catalysed by 6-phosphofructokinase 1: 132732296.
  D-Tagatose 6-phosphate <=> D-Tagatose 1,6-bisphosphate. ITP + D-Tagatose 6-phosphate <=> IDP + D-Tagatose 1,6-bisphosphate (R03239, EC 2.7.1.11). Catalysed by 6-phosphofructokinase 1: 132732296.
  D-myo-Inositol 1,4,5-trisphosphate <=> 1D-myo-Inositol 1,4-bisphosphate. D-myo-Inositol 1,4,5-trisphosphate + H2O <=> 1D-myo-Inositol 1,4-bisphosphate + Orthophosphate (R03394, EC 3.1.3.56). Catalysed by inositol polyphosphate 5-phosphatase INPP5A: 132719404; inositol polyphosphate 5-phosphatase INPP5J/K: 132757834.
  1D-myo-Inositol 1,4-bisphosphate <=> myo-Inositol 4-phosphate. 1D-myo-Inositol 1,4-bisphosphate + H2O <=> myo-Inositol 4-phosphate + Orthophosphate (R03393, EC 3.1.3.57). Catalysed by inositol polyphosphate 1-phosphatase: 132725402.
  myo-Inositol 4-phosphate <=> myo-Inositol. myo-Inositol 4-phosphate + H2O <=> myo-Inositol + Orthophosphate (R01186, EC 3.1.3.25). Catalysed by myo-inositol-1(or 4)-monophosphatase: 132714450.
  D-myo-Inositol 1,4,5-trisphosphate <=> 1D-myo-Inositol 1,3,4,5-tetrakisphosphate. 1D-myo-Inositol 1,3,4,5-tetrakisphosphate + H2O <=> D-myo-Inositol 1,4,5-trisphosphate + Orthophosphate (R03434, EC 3.1.3.62). Catalysed by multiple inositol-polyphosphate phosphatase / 2,3-bisphosphoglycerate 3-phosphatase: 132728677, 132731180, 132737939, 132740067, 132742518, 132744181.
  1D-myo-Inositol 1,3,4,5-tetrakisphosphate <=> 1D-myo-Inositol 1,3,4-trisphosphate. ATP + 1D-myo-Inositol 1,3,4-trisphosphate <=> ADP + 1D-myo-Inositol 1,3,4,5-tetrakisphosphate (R03428, EC 2.7.1.159). Catalysed by inositol-1,3,4-trisphosphate 5/6-kinase / inositol-tetrakisphosphate 1-kinase: 132719706.
  D-myo-Inositol 1,4,5-trisphosphate <=> 1D-myo-Inositol 1,4,5,6-tetrakisphosphate. ATP + D-myo-Inositol 1,4,5-trisphosphate <=> ADP + 1D-myo-Inositol 1,4,5,6-tetrakisphosphate (R05800, EC 2.7.1.151). Catalysed by inositol-polyphosphate multikinase: 132744707.
  1D-myo-Inositol 1,4,5,6-tetrakisphosphate <=> 1D-myo-Inositol 1,3,4,5,6-pentakisphosphate. ATP + 1D-myo-Inositol 1,4,5,6-tetrakisphosphate <=> ADP + 1D-myo-Inositol 1,3,4,5,6-pentakisphosphate (R05801, EC 2.7.1.151). Catalysed by inositol-polyphosphate multikinase: 132744707.
  Putrescine <=> 4-Aminobutyraldehyde. Putrescine + Oxygen + H2O <=> 4-Aminobutyraldehyde + Ammonia + Hydrogen peroxide (R01151, EC 1.4.3.22). Catalysed by diamine oxidase: 132713293, 132730567, 132731808, 132738652, 132740090, 132750347, 132750840, 132751349, 132751364, 132753015.
  4-Aminobutyraldehyde <=> 4-Aminobutanoate. 4-Aminobutyraldehyde + NADP+ + H2O <=> 4-Aminobutanoate + NADPH + H+ (R01986, EC 1.2.1.3). Catalysed by aldehyde dehydrogenase (NAD+): 132721204, 132730707, 132737429, 132744781; aldehyde dehydrogenase family 9 member A1: 132752550; aldehyde dehydrogenase family 7 member A1: 132737852.
  4-Aminobutyraldehyde <=> 4-Aminobutanoate. 4-Aminobutyraldehyde + NAD+ + H2O <=> 4-Aminobutanoate + NADH + H+ (R02549, EC 1.2.1.3). Catalysed by aldehyde dehydrogenase (NAD+): 132721204, 132730707, 132737429, 132744781; aldehyde dehydrogenase family 9 member A1: 132752550; aldehyde dehydrogenase family 7 member A1: 132737852.
  N-Methylputrescine <=> 1-Methylpyrrolinium. N-Methylputrescine + Oxygen + H+ <=> 1-Methylpyrrolinium + Hydrogen peroxide + Ammonia (R04027, EC 1.4.3.21). Catalysed by primary-amine oxidase: 132729626, 132737519, 132737520, 132745290, 132748325.
  Putrescine <=> N-Acetylputrescine. Acetyl-CoA + Putrescine <=> CoA + N-Acetylputrescine (R01154, EC 2.3.1.57). Catalysed by diamine N-acetyltransferase: 132757705.
  Spermidine <=> 1,3-Diaminopropane + 4-Aminobutyraldehyde. Spermidine + Oxygen + H2O <=> 1,3-Diaminopropane + 4-Aminobutyraldehyde + Hydrogen peroxide (R01914, EC 1.5.3.14). Catalysed by polyamine oxidase: 132726782, 132728171, 132760625.
  Spermidine <=> Putrescine. Spermidine + Oxygen + H2O <=> Putrescine + 3-Aminopropanal + Hydrogen peroxide (R09077, EC 1.5.3.17). Catalysed by polyamine oxidase: 132719912.
  5-Hydroxy-L-tryptophan <=> 5-Hydroxy-N-formylkynurenine. 5-Hydroxy-L-tryptophan + Oxygen <=> 5-Hydroxy-N-formylkynurenine (R02702, EC 1.13.11.52). Catalysed by indoleamine 2,3-dioxygenase: 132713844.
  5-Hydroxy-N-formylkynurenine <=> 5-Hydroxykynurenine. 5-Hydroxy-N-formylkynurenine + H2O <=> 5-Hydroxykynurenine + Formate (R04911, EC 3.5.1.9). Catalysed by arylformamidase: 132748748.
  L-Noradrenaline <=> 3,4-Dihydroxymandelaldehyde. L-Noradrenaline + H2O + Oxygen <=> 3,4-Dihydroxymandelaldehyde + Ammonia + Hydrogen peroxide (R02532, EC 1.4.3.4). Catalysed by monoamine oxidase: 132716220, 132729115.
  3,4-Dihydroxymandelaldehyde <=> L-Adrenaline. L-Adrenaline + H2O + Oxygen <=> 3,4-Dihydroxymandelaldehyde + Methylamine + Hydrogen peroxide (R02919, EC 1.4.3.4). Catalysed by monoamine oxidase: 132716220, 132729115.
  L-Metanephrine <=> 3-Methoxy-4-hydroxyphenylglycolaldehyde. L-Metanephrine + H2O + Oxygen <=> 3-Methoxy-4-hydroxyphenylglycolaldehyde + Hydrogen peroxide + Methylamine (R04894, EC 1.4.3.4). Catalysed by monoamine oxidase: 132716220, 132729115.
  3-Methoxy-4-hydroxyphenylglycolaldehyde <=> 3-Methoxy-4-hydroxymandelate. 3-Methoxy-4-hydroxyphenylglycolaldehyde + NAD+ + H2O <=> 3-Methoxy-4-hydroxymandelate + NADH + H+ (R04891, EC 1.2.1.5). Catalysed by aldehyde dehydrogenase (NAD(P)+): 132717047.
  3-Methoxy-4-hydroxyphenylglycolaldehyde <=> 3-Methoxy-4-hydroxymandelate. 3-Methoxy-4-hydroxyphenylglycolaldehyde + NADP+ + H2O <=> 3-Methoxy-4-hydroxymandelate + NADPH + H+ (R04892, EC 1.2.1.5). Catalysed by aldehyde dehydrogenase (NAD(P)+): 132717047.
  3,4-Dihydroxymandelaldehyde <=> 3,4-Dihydroxyphenylethyleneglycol. 3,4-Dihydroxyphenylethyleneglycol + NAD+ <=> 3,4-Dihydroxymandelaldehyde + NADH + H+ (R04880, EC 1.1.1.1). Catalysed by S-(hydroxymethyl)glutathione dehydrogenase / alcohol dehydrogenase: 132752045, 132752046, 132752048, 132752050.
  3,4-Dihydroxymandelaldehyde <=> 3,4-Dihydroxymandelate. 3,4-Dihydroxymandelaldehyde + NAD+ + H2O <=> 3,4-Dihydroxymandelate + NADH + H+ (R04882, EC 1.2.1.5). Catalysed by aldehyde dehydrogenase (NAD(P)+): 132717047.
  3,4-Dihydroxymandelaldehyde <=> 3,4-Dihydroxymandelate. 3,4-Dihydroxymandelaldehyde + NADP+ + H2O <=> 3,4-Dihydroxymandelate + NADPH + H+ (R04883, EC 1.2.1.5). Catalysed by aldehyde dehydrogenase (NAD(P)+): 132717047.
  L-Normetanephrine <=> 3-Methoxy-4-hydroxyphenylglycolaldehyde. L-Normetanephrine + H2O + Oxygen <=> 3-Methoxy-4-hydroxyphenylglycolaldehyde + Ammonia + Hydrogen peroxide (R04893, EC 1.4.3.4). Catalysed by monoamine oxidase: 132716220, 132729115.
  L-Glutamate 5-semialdehyde <=> L-Glutamate. L-Glutamate 5-semialdehyde + NAD+ + H2O <=> L-Glutamate + NADH + H+ (R00245, EC 1.2.1.88). Catalysed by 1-pyrroline-5-carboxylate dehydrogenase: 132731579.
  3'-Phosphoadenylyl sulfate <=> Adenylyl sulfate. 3'-Phosphoadenylyl sulfate + H2O <=> Adenylyl sulfate + Orthophosphate (R00508, EC 3.1.3.7). Catalysed by 3'(2'), 5'-bisphosphate nucleotidase: 132733135, 132734878; Golgi-resident PAP phosphatase: 132730346.
  D-Galactose <=> Galactitol. D-Galactose + NADH + H+ <=> Galactitol + NAD+ (R01093, EC 1.1.1.21). Catalysed by aldehyde reductase: 132714406, 132715338, 132715341, 132749691, 132749693, 132749694.
  D-Galactose <=> Galactitol. D-Galactose + NADPH + H+ <=> Galactitol + NADP+ (R01095, EC 1.1.1.21). Catalysed by aldehyde reductase: 132714406, 132715338, 132715341, 132749691, 132749693, 132749694.
  UDP-L-arabinose <=> UDP-L-arabinofuranose (R09009, EC 5.4.99.9). Catalysed by UDP-galactopyranose mutase: 132721589, 132723645, 132745517, 132754322, 132760293.
  UDP-alpha-D-galactose <=> Lactose. UDP-alpha-D-galactose + D-Glucose <=> UDP + Lactose (R00503, EC 2.4.1.22). Catalysed by beta-1,4-galactosyltransferase 1: 132713197, 132719020; beta-1,4-galactosyltransferase 2: 132731524.
  Lactose <=> alpha-D-Glucose + D-Galactose. Lactose + H2O <=> alpha-D-Glucose + D-Galactose (R01678, EC 3.2.1.108, 3.2.1.23). Catalysed by lactase-phlorizin hydrolase: 132735276, 132750018; beta-galactosidase: 132730266.
  Raffinose <=> Sucrose. Raffinose + H2O <=> D-Galactose + Sucrose (R01103, EC 3.2.1.22). Catalysed by alpha-galactosidase: 132731919.
  Melibiose <=> D-Glucose. Melibiose + H2O <=> D-Galactose + D-Glucose (R01101, EC 3.2.1.22). Catalysed by alpha-galactosidase: 132731919.
  D-Gal alpha 1->6D-Gal alpha 1->6D-Glucose <=> D-Galactose. D-Gal alpha 1->6D-Gal alpha 1->6D-Glucose + H2O <=> D-Galactose + Melibiose (R05549, EC 3.2.1.22). Catalysed by alpha-galactosidase: 132731919.
  Raffinose <=> Stachyose. Stachyose + H2O <=> Raffinose + D-Galactose (R03634, EC 3.2.1.22). Catalysed by alpha-galactosidase: 132731919.
  1-Alkyl-2-acylglycerol <=> 1-Alkyl-2-acylglycerophosphoethanolamine. CDP-ethanolamine + 1-Alkyl-2-acylglycerol <=> CMP + 1-Alkyl-2-acylglycerophosphoethanolamine (R06364, EC 2.7.8.1). Catalysed by ethanolaminephosphotransferase: 132713492, 132747870; choline/ethanolamine phosphotransferase: 132734581.
  sn-Glycerol 3-phosphate <=> Glycerone phosphate. sn-Glycerol 3-phosphate + NAD+ <=> Glycerone phosphate + NADH + H+ (R00842, EC 1.1.1.8). Catalysed by glycerol-3-phosphate dehydrogenase (NAD+): 132718856, 132728323, 132736310, 132737929, 132739794.
  sn-Glycerol 3-phosphate <=> Glycerol. ATP + Glycerol <=> ADP + sn-Glycerol 3-phosphate (R00847, EC 2.7.1.30). Catalysed by glycerol kinase: 132732480, 132757027, 132757033.
  sn-Glycerol 3-phosphate <=> Glycerone phosphate. sn-Glycerol 3-phosphate + FAD <=> Glycerone phosphate + FADH2 (R00848, EC 1.1.5.3). Catalysed by glycerol-3-phosphate dehydrogenase: 132722344.
  Acylglycerone phosphate <=> O-Alkylglycerone phosphate. Acylglycerone phosphate + Long-chain alcohol <=> O-Alkylglycerone phosphate + Long-chain acid anion (R04311, EC 2.5.1.26). Catalysed by alkyldihydroxyacetonephosphate synthase: 132714962.
  1-Alkyl-2-acetyl-sn-glycerol <=> 2-Acetyl-1-alkyl-sn-glycero-3-phosphocholine. CDP-choline + 1-Alkyl-2-acetyl-sn-glycerol <=> CMP + 2-Acetyl-1-alkyl-sn-glycero-3-phosphocholine (R04321, EC 2.7.8.2). Catalysed by choline/ethanolamine phosphotransferase: 132734581.
  2-Acetyl-1-alkyl-sn-glycero-3-phosphocholine <=> 1-Organyl-2-lyso-sn-glycero-3-phosphocholine. Acetyl-CoA + 1-Organyl-2-lyso-sn-glycero-3-phosphocholine <=> CoA + 2-Acetyl-1-alkyl-sn-glycero-3-phosphocholine (R03437, EC 2.3.1.67). Catalysed by lysophosphatidylcholine acyltransferase / lyso-PAF acetyltransferase: 132716240.
  1-Organyl-2-lyso-sn-glycero-3-phosphocholine <=> 1-Radyl-2-acyl-sn-glycero-3-phosphocholine. Acyl-CoA + 1-Organyl-2-lyso-sn-glycero-3-phosphocholine <=> CoA + 1-Radyl-2-acyl-sn-glycero-3-phosphocholine (R03438, EC 2.3.1.23). Catalysed by lysophosphatidylcholine acyltransferase / lyso-PAF acetyltransferase: 132716240.
  1-Organyl-2-lyso-sn-glycero-3-phosphocholine <=> 1-Radyl-2-acyl-sn-glycero-3-phosphocholine. 1-Radyl-2-acyl-sn-glycero-3-phosphocholine + H2O <=> 1-Organyl-2-lyso-sn-glycero-3-phosphocholine + Carboxylate (R07387, EC 3.1.1.4). Catalysed by secretory phospholipase A2: 132719051, 132729273, 132732325, 132745559, 132751034; cytosolic phospholipase A2: 132721121, 132721680, 132721690, 132735853, 132738843, 132743070, 132749268, 132759765; calcium-independent phospholipase A2: 132735969; HRAS-like suppressor 3: 132713181, 132713893, 132713896, 132720728, 132720729, 132732281, 132737144, 132737885, 132742562, 132744897, 132760402.
  2-Acetyl-1-alkyl-sn-glycero-3-phosphocholine <=> 1-Organyl-2-lyso-sn-glycero-3-phosphocholine. 2-Acetyl-1-alkyl-sn-glycero-3-phosphocholine + H2O <=> 1-Organyl-2-lyso-sn-glycero-3-phosphocholine + Acetate (R04452, EC 3.1.1.47). Catalysed by platelet-activating factor acetylhydrolase: 132723216, 132731513; platelet-activating factor acetylhydrolase IB subunit alpha: 132713222; platelet-activating factor acetylhydrolase IB subunit beta/gamma: 132741488.
  1,2-Diacyl-sn-glycerol <=> Phosphatidate. ATP + 1,2-Diacyl-sn-glycerol <=> ADP + Phosphatidate (R02240, EC 2.7.1.107). Catalysed by diacylglycerol kinase (ATP): 132719072, 132721531, 132735798, 132748686, 132748933.
  N-Acetyl-D-glucosamine 6-phosphate <=> D-Glucosamine 6-phosphate. N-Acetyl-D-glucosamine 6-phosphate + H2O <=> D-Glucosamine 6-phosphate + Acetate (R02059, EC 3.5.1.25). Catalysed by N-acetylglucosamine-6-phosphate deacetylase: 132736811.
  3-(Methylthio)propanoate <=> 1,2-Dihydroxy-5-(methylthio)pent-1-en-3-one. 1,2-Dihydroxy-5-(methylthio)pent-1-en-3-one + Oxygen <=> 3-(Methylthio)propanoate + Formate + CO (R07363, EC 1.13.11.53). Catalysed by 1,2-dihydroxy-3-keto-5-methylthiopentene dioxygenase: 132746841.
  Phytic acid <=> 1-Diphosinositol pentakisphosphate. ATP + Phytic acid <=> ADP + 1-Diphosinositol pentakisphosphate (R05799, EC 2.7.4.24). Catalysed by inositol-hexakisphosphate/diphosphoinositol-pentakisphosphate 1-kinase: 132739898.
  1-Diphosinositol pentakisphosphate <=> 1D-myo-Inositol 1,5-bis(diphosphate) 2,3,4,6-tetrakisphosphate. ATP + 1-Diphosinositol pentakisphosphate <=> ADP + 1D-myo-Inositol 1,5-bis(diphosphate) 2,3,4,6-tetrakisphosphate (R10548, EC 2.7.4.21). Catalysed by inositol-hexakisphosphate 5-kinase: 132718259, 132718261, 132736931.
  Phytic acid <=> 5-PP-InsP5. ATP + Phytic acid <=> ADP + 5-PP-InsP5 (R09087, EC 2.7.4.21). Catalysed by inositol-hexakisphosphate 5-kinase: 132718259, 132718261, 132736931.
  5-PP-InsP5 <=> 1D-myo-Inositol 1,5-bis(diphosphate) 2,3,4,6-tetrakisphosphate. ATP + 5-PP-InsP5 <=> ADP + 1D-myo-Inositol 1,5-bis(diphosphate) 2,3,4,6-tetrakisphosphate (R08964, EC 2.7.4.24). Catalysed by inositol-hexakisphosphate/diphosphoinositol-pentakisphosphate 1-kinase: 132739898.
  1-Acylglycerol <=> 1-Acyl-sn-glycerol 3-phosphate. ATP + 1-Acylglycerol <=> ADP + 1-Acyl-sn-glycerol 3-phosphate (R02757, EC 2.7.1.94). Catalysed by acylglycerol kinase: 132744803.
  1-Acylglycerol <=> 1,2-Diacyl-sn-glycerol. Acyl-CoA + 1-Acylglycerol <=> CoA + 1,2-Diacyl-sn-glycerol (R03755, EC 2.3.1.22). Catalysed by 2-acylglycerol O-acyltransferase 2: 132727168.
  1-Acylglycerol <=> 1,2-Diacyl-sn-glycerol. 2,3-Dehydroacyl-CoA + 1-Acylglycerol <=> CoA + 1,2-Diacyl-sn-glycerol (R03756, EC 2.3.1.22). Catalysed by 2-acylglycerol O-acyltransferase 2: 132727168.
  Lactosylceramide <=> Globotriaosylceramide. H2O + Globotriaosylceramide <=> D-Galactose + Lactosylceramide (R05961, EC 3.2.1.22). Catalysed by alpha-galactosidase: 132731919.
  Globotriaosylceramide <=> Globoside. H2O + Globoside <=> N-Acetyl-D-galactosamine + Globotriaosylceramide (R05963, EC 3.2.1.52). Catalysed by hexosaminidase: 132721411, 132721412, 132746686, 132750412.
  Globoside <=> Galactosylgloboside. UDP-D-galactose + Globoside <=> UDP + Galactosylgloboside (R05964, EC 2.4.1.-). Catalysed by beta-1,3-galactosyltransferase 5: 132724111, 132726510, 132743212, 132752720.
  GM2 <=> GM1. GM1 + H2O <=> GM2 + D-Galactose (R06010, EC 3.2.1.23). Catalysed by beta-galactosidase: 132730266.
  GM3 <=> GM2. GM2 + H2O <=> GM3 + N-Acetyl-D-galactosamine (R06004, EC 3.2.1.52). Catalysed by hexosaminidase: 132721411, 132721412, 132746686, 132750412.
  Phosphatidylethanolamine <=> Phosphatidate. Phosphatidylethanolamine + H2O <=> Ethanolamine + Phosphatidate (R02051, EC 3.1.4.4). Catalysed by phospholipase D3/4: 132740236.
  Phosphatidylethanolamine <=> Phosphatidylserine. Phosphatidylethanolamine + L-Serine <=> Phosphatidylserine + Ethanolamine (R07376, EC 2.7.8.29). Catalysed by phosphatidylserine synthase 2: 132717061.
  CDP-diacylglycerol <=> Phosphatidylglycerophosphate. CDP-diacylglycerol + sn-Glycerol 3-phosphate <=> CMP + Phosphatidylglycerophosphate (R01801, EC 2.7.8.5). Catalysed by CDP-diacylglycerol---glycerol-3-phosphate 3-phosphatidyltransferase: 132728588, 132739482.
  CDP-diacylglycerol + Phosphatidylglycerol <=> Cardiolipin. Phosphatidylglycerol + CDP-diacylglycerol <=> Cardiolipin + CMP (R02030, EC 2.7.8.41). Catalysed by cardiolipin synthase (CMP-forming): 132757580.
  D-Glucose 6-phosphate <=> D-Glucose. ATP + D-Glucose <=> ADP + D-Glucose 6-phosphate (R00299, EC 2.7.1.1). Catalysed by hexokinase: 132716372, 132735013, 132759674.
  D-Glucose 6-phosphate <=> D-Glucose. D-Glucose 6-phosphate + H2O <=> D-Glucose + Orthophosphate (R00303, EC 3.1.3.9). Catalysed by glucose-6-phosphatase: 132730797.
  D-Glucose 6-phosphate <=> D-Fructose 6-phosphate (R00771, EC 5.3.1.9). Catalysed by glucose-6-phosphate isomerase: 132750950.
  D-Glucose 6-phosphate <=> 1D-myo-Inositol 3-phosphate (R07324, EC 5.5.1.4). Catalysed by myo-inositol-1-phosphate synthase: 132744807.
  Lactosylceramide <=> Glucosylceramide. Lactosylceramide + H2O <=> Glucosylceramide + D-Galactose (R03355, EC 3.2.1.23). Catalysed by beta-galactosidase: 132730266.
  Lactosylceramide <=> Lactosylceramide sulfate. 3'-Phosphoadenylyl sulfate + Lactosylceramide <=> Adenosine 3',5'-bisphosphate + Lactosylceramide sulfate (R12960, EC 2.8.2.11). Catalysed by galactosylceramide sulfotransferase: 132718606, 132723157, 132729939, 132732912, 132742072, 132743323, 132744106, 132744109, 132744111, 132744112, 132747613, 132747978, 132752154, 132752856, 132757840, 132758510.
  Lactosylceramide sulfate <=> Gangliotriaosylceramide-II3 sulfate. Gangliotriaosylceramide-II3 sulfate + H2O <=> Lactosylceramide sulfate + N-Acetyl-D-galactosamine (R12963, EC 3.2.1.52). Catalysed by hexosaminidase: 132721411, 132721412, 132746686, 132750412.
  Glutathione <=> Cys-Gly. Glutathione + H2O <=> Cys-Gly + L-Glutamate (R00494, EC 3.4.19.13). Catalysed by gamma-glutamyltranspeptidase / glutathione hydrolase: 132734866, 132741793; gamma-glutamyltranspeptidase / glutathione hydrolase / leukotriene-C4 hydrolase: 132717326, 132727957, 132727959, 132729018, 132732922, 132737731, 132738396.
  Cys-Gly <=> Glycine + L-Cysteine. Cys-Gly + H2O <=> L-Cysteine + Glycine (R00899, EC 3.4.11.1, 3.4.11.2). Catalysed by leucyl aminopeptidase: 132749416; aminopeptidase N: 132713241, 132713457, 132725179, 132744589, 132755792; cytosol aminopeptidase: 132735553.
  Glutathione <=> (5-L-Glutamyl)-L-amino acid. Glutathione + L-Amino acid <=> Cys-Gly + (5-L-Glutamyl)-L-amino acid (R01262, EC 2.3.2.2). Catalysed by gamma-glutamyltranspeptidase / glutathione hydrolase: 132734866, 132741793; gamma-glutamyltranspeptidase / glutathione hydrolase / leukotriene-C4 hydrolase: 132717326, 132727957, 132727959, 132729018, 132732922, 132737731, 132738396.
  (5-L-Glutamyl)-L-amino acid <=> 5-Oxoproline. (5-L-Glutamyl)-L-amino acid <=> 5-Oxoproline + L-Amino acid (R03749, EC 4.3.2.9). Catalysed by gamma-glutamylcyclotransferase: 132715286.
  Glutathione <=> R-S-Glutathione. RX + Glutathione <=> Halide + R-S-Glutathione (R03522, EC 2.5.1.18). Catalysed by glutathione S-transferase: 132713089, 132713612, 132713613, 132723386, 132726475, 132726477, 132727262, 132727263, 132727264, 132727267, 132729856, 132732263, 132734618, 132734623, 132734624, 132734636, 132734837, 132736910, 132738935, 132743480, 132745077, 132747129, 132747544, 132747546, 132749096, 132751562, 132753979, 132755093, 132755938, 132755940, 132755941, 132755942, 132756838, 132757180, 132757793, 132758687, 132759988, 132759990; prostaglandin-H2 D-isomerase / glutathione transferase: 132723000, 132724275, 132756837; glutathione S-transferase kappa 1: 132721786; glutathione dehydrogenase/transferase: 132743760; glutathione S-transferase P: 132720216, 132720217, 132739157, 132760502.
  R-S-Glutathione <=> R-S-Cysteinylglycine. R-S-Glutathione + H2O <=> R-S-Cysteinylglycine + L-Glutamate (R03916, EC 2.3.2.2). Catalysed by gamma-glutamyltranspeptidase / glutathione hydrolase: 132734866, 132741793; gamma-glutamyltranspeptidase / glutathione hydrolase / leukotriene-C4 hydrolase: 132717326, 132727957, 132727959, 132729018, 132732922, 132737731, 132738396.
  R-S-Cysteinylglycine <=> S-Substituted L-cysteine. R-S-Cysteinylglycine + H2O <=> S-Substituted L-cysteine + Glycine (R04951, EC 3.4.11.1, 3.4.11.2). Catalysed by leucyl aminopeptidase: 132749416; aminopeptidase N: 132713241, 132713457, 132725179, 132744589, 132755792; cytosol aminopeptidase: 132735553.
  Glutathione disulfide <=> Glutathione. 2 Glutathione + NADP+ <=> Glutathione disulfide + NADPH + H+ (R00115, EC 1.8.1.7). Catalysed by glutathione reductase (NADPH): 132736668.
  Glutathione <=> 5-Oxoproline + Cys-Gly. Glutathione <=> Cys-Gly + 5-Oxoproline (R11861, EC 4.3.2.7). Catalysed by glutathione-specific gamma-glutamylcyclotransferase: 132713794, 132713795, 132723830.
  Glutathione disulfide <=> Glutathione. Hydrogen peroxide + 2 Glutathione <=> Glutathione disulfide + 2 H2O (R00274, EC 1.11.1.9). Catalysed by glutathione peroxidase: 132730895, 132739433, 132739435, 132751933, 132751934.
  Glutathione disulfide <=> Glutathione. Insulin + 2 Glutathione <=> Reduced insulin + Glutathione disulfide (R02824, EC 1.8.4.2). Catalysed by protein-disulfide reductase (glutathione): 132727301.
  Glutathione disulfide <=> Glutathione. Lipid hydroperoxide + 2 Glutathione <=> Lipid + Glutathione disulfide + 2 H2O (R03167, EC 1.11.1.12). Catalysed by phospholipid-hydroperoxide glutathione peroxidase: 132750097.
  Glutathione disulfide <=> Glutathione. Protein dithiol + Glutathione disulfide <=> Protein disulfide + 2 Glutathione (R03915, EC 1.8.4.2). Catalysed by protein-disulfide reductase (glutathione): 132727301.
  Glutathione disulfide <=> Glutathione. 2 Glutathione + ROOH <=> Glutathione disulfide + H2O + ROH (R12578, EC 1.11.1.27). Catalysed by peroxiredoxin 6: 132728259, 132757302.
  Lc4Cer <=> IV2Fuc-Lc4Cer. GDP-L-fucose + Lc4Cer <=> GDP + IV2Fuc-Lc4Cer (R06156, EC 2.4.1.69). Catalysed by galactoside 2-L-fucosyltransferase 1/2: 132714121, 132718384, 132719141, 132731407, 132737299, 132737569, 132739401, 132744264, 132749977, 132754589, 132755520, 132757785, 132758061, 132758307.
  (Gal)3 (Glc)1 (GlcNAc)1 (Cer)1 <=> Type IB glycolipid. GDP-L-fucose + G00038 <=> GDP + Type IB glycolipid (R06170, EC 2.4.1.69). Catalysed by galactoside 2-L-fucosyltransferase 1/2: 132714121, 132718384, 132719141, 132731407, 132737299, 132737569, 132739401, 132744264, 132749977, 132754589, 132755520, 132757785, 132758061, 132758307.
  nLc5Cer <=> nLc6Cer. UDP-D-galactose + nLc5Cer <=> UDP + nLc6Cer (R06033, EC 2.4.1.-). Catalysed by beta-1,4-galactosyltransferase 1: 132713197, 132719020; beta-1,4-galactosyltransferase 3: 132725497, 132735778, 132754194; beta-1,4-galactosyltransferase 4: 132731522.
  nLc6Cer <=> (Gal)3 (Glc)1 (GlcNAc)3 (Cer)1. UDP-N-acetyl-D-glucosamine + nLc6Cer <=> UDP + G00077 (R06189, EC 2.4.1.150). Catalysed by N-acetyllactosaminide beta-1,6-N-acetylglucosaminyltransferase: 132744760, 132759814.
  IV3Gala-nLc4-Cer <=> Type II B antigen. GDP-L-fucose + IV3Gala-nLc4-Cer <=> GDP + Type II B antigen (R06027, EC 2.4.1.-). Catalysed by galactoside 2-L-fucosyltransferase 1/2: 132714121, 132718384, 132719141, 132731407, 132737299, 132737569, 132739401, 132744264, 132749977, 132754589, 132755520, 132757785, 132758061, 132758307.
  Paragloboside <=> IV2Fuc-nLc4Cer. GDP-L-fucose + Paragloboside <=> GDP + IV2Fuc-nLc4Cer (R06024, EC 2.4.1.69). Catalysed by galactoside 2-L-fucosyltransferase 1/2: 132714121, 132718384, 132719141, 132731407, 132737299, 132737569, 132739401, 132744264, 132749977, 132754589, 132755520, 132757785, 132758061, 132758307.
  L-Fucose <=> L-Fucono-1,5-lactone. L-Fucose + NAD+ <=> L-Fucono-1,5-lactone + NADH + H+ (R08926, EC 1.1.1.122). Catalysed by D-threo-aldose 1-dehydrogenase: 132756522.
  Dolichyl diphosphate <=> Dolichyl phosphate. Dolichyl diphosphate + H2O <=> Dolichyl phosphate + Orthophosphate (R01004, EC 3.6.1.43). Catalysed by dolichyldiphosphatase: 132719394, 132744709.
  Peptide <=> L-Proline. Peptide + H2O <=> L-Proline + Peptide (R00135, EC 3.4.11.5). Catalysed by proline iminopeptidase: 132751972, 132756052; cytosol aminopeptidase: 132735553.
  Pyridoxal <=> Pyridoxal phosphate. Pyridoxal phosphate + H2O <=> Pyridoxal + Orthophosphate (R00173, EC 3.1.3.74). Catalysed by pyridoxal phosphate phosphatase PHOSPHO2: 132714780.
  P1,P3-Bis(5'-adenosyl) triphosphate <=> ADP. P1,P3-Bis(5'-adenosyl) triphosphate + H2O <=> ADP + AMP (R00187, EC 3.6.1.29). Catalysed by ectonucleotide pyrophosphatase/phosphodiesterase family member 4: 132744141.
  4-Hydroxy-2-oxoglutarate <=> Glyoxylate. 4-Hydroxy-2-oxoglutarate <=> Pyruvate + Glyoxylate (R00470, EC 4.1.3.16). Catalysed by 4-hydroxy-2-oxoglutarate aldolase: 132717755, 132721141.
  L-Asparagine <=> L-Aspartate. L-Asparagine + H2O <=> L-Aspartate + Ammonia (R00485, EC 3.5.1.1). Catalysed by L-asparaginase / beta-aspartyl-peptidase: 132740179, 132741380, 132742855.
  L-Asparagine <=> L-Aspartate. ATP + L-Aspartate + L-Glutamine + H2O <=> AMP + Diphosphate + L-Asparagine + L-Glutamate (R00578, EC 6.3.5.4). Catalysed by asparagine synthase (glutamine-hydrolysing): 132747814, 132747817.
  ITP <=> IDP. ITP + H2O <=> IDP + Orthophosphate (R00719, EC 3.6.1.5). Catalysed by apyrase: 132729132.
  IDP <=> IMP. IDP + H2O <=> IMP + Orthophosphate (R00961, EC 3.6.1.5, 3.6.1.6, 3.6.1.64). Catalysed by apyrase: 132729132; ectonucleoside triphosphate diphosphohydrolase 5/6: 132721882; soluble calcium-activated nucleotidase 1: 132721739; U8 snoRNA-decapping enzyme: 132742214, 132742215.
  ITP <=> IMP. ITP + H2O <=> IMP + Diphosphate (R00720, EC 3.6.1.66). Catalysed by XTP/dITP diphosphohydrolase: 132724490.
  ITP <=> IDP. ATP + IDP <=> ADP + ITP (R00722, EC 2.7.4.6). Catalysed by nucleoside-diphosphate kinase: 132715746, 132720782, 132746745; adenylate/nucleoside-diphosphate kinase: 132747261.
  Ethanol <=> Acetaldehyde. Ethanol + NADP+ <=> Acetaldehyde + NADPH + H+ (R00746, EC 1.1.1.2). Catalysed by alcohol dehydrogenase (NADP+): 132735922.
